One subsystem of Clostridium_sp_M62 (aitorres2/Analysis-of-Metabolic-Interactions-in-a-Synthetic-Consortium-Including-Butyrogenic-Gut-Microbes), a genome-scale metabolic model of an organism or community that the file does not name: 37 reactions and 12 genes.

- D-Glucose + ATP → H+ + ADP + D-glucose-6-phosphate in the cytosol. ATP:D-glucose 6-phosphotransferase (EC 2.7.1.1, 2.7.1.2), encoded by contig_16_198490_197558.
- D-glucose-6-phosphate ⇌ D-fructose-6-phosphate in the cytosol. D-glucose-6-phosphate aldose-ketose-isomerase (EC 5.3.1.9), encoded by contig_16_209259_207955.
- D-fructose-6-phosphate + Glyceraldehyde3-phosphate ⇌ D-Xylulose5-phosphate + D-Erythrose4-phosphate in the cytosol. D-Fructose 6-phosphate:D-glyceraldehyde-3-phosphate glycolaldehyde transferase (EC 2.2.1.1), encoded by contig_16_200785_198806.
- D-Ribulose5-phosphate ⇌ D-Xylulose5-phosphate in the cytosol. D-Ribulose-5-phosphate 3-epimerase (EC 5.1.3.1), encoded by contig_4_102684_102082.
- Glyceraldehyde3-phosphate + Sedoheptulose7-phosphate ⇌ ribose-5-phosphate + D-Xylulose5-phosphate in the cytosol. Sedoheptulose-7-phosphate:D-glyceraldehyde-3-phosphate glycolaldehyde transferase (EC 2.2.1.1), encoded by contig_16_200785_198806.
- ribose-5-phosphate ⇌ D-Ribulose5-phosphate in the cytosol. D-ribose-5-phosphate aldose-ketose-isomerase (EC 5.3.1.6), no gene assigned.
- alpha-D-Ribose 5-phosphate ⇌ D-Ribulose5-phosphate in the cytosol. D-ribose-5-phosphate aldose-ketose-isomerase (EC 5.3.1.6), no gene assigned.
- ribose-5-phosphate + Aminofructose 6-phosphate ⇌ Sedoheptulose7-phosphate + Iminoerythrose 4-phosphate in the cytosol. sedoheptulose-7-phosphate:D-glyceraldehyde-3-phosphate glycolaldehydetransferase (EC 2.2.1.1), encoded by contig_16_200785_198806.
- Glyceraldehyde3-phosphate + Sedoheptulose7-phosphate ⇌ D-fructose-6-phosphate + D-Erythrose4-phosphate in the cytosol. sedoheptulose-7-phosphate:D-glyceraldehyde-3-phosphate glyceronetransferase (EC 2.2.1.2), encoded by contig_16_310221_309580.
- beta-D-Glucose 6-phosphate ⇌ D-fructose-6-phosphate in the cytosol. beta-D-Glucose 6-phosphate ketol-isomerase (EC 5.3.1.9), encoded by contig_16_209259_207955.
- Glyceraldehyde3-phosphate + 6-O-phosphonato-beta-D-fructofuranose ⇌ D-Xylulose5-phosphate + D-Erythrose4-phosphate in the cytosol. beta-D-Fructose 6-phosphate:D-glyceraldehyde-3-phosphate glycolaldehyde transferase (EC 2.2.1.1), encoded by contig_16_200785_198806.
- TPP + D-Xylulose5-phosphate ⇌ Glyceraldehyde3-phosphate + 2-(1,2-Dihydroxyethyl)-TPP in the cytosol. D-xylulose-5-phosphate:thiamin diphosphate glycolaldehydetransferase (EC 2.2.1.1), encoded by contig_16_200785_198806.
- Phosphate + NAD + Glyceraldehyde3-phosphate ⇌ H+ + NADH + 1,3-Bisphospho-D-glycerate in the cytosol. D-Glyceraldehyde-3-phosphate:NAD+ oxidoreductase(phosphorylating) (EC 1.2.1.12), encoded by contig_13_24986_23979.
- ATP + 3-Phosphoglycerate ⇌ ADP + 1,3-Bisphospho-D-glycerate in the cytosol. ATP:3-phospho-D-glycerate 1-phosphotransferase (EC 2.7.2.3), encoded by contig_13_23804_22605.
- Glyceraldehyde3-phosphate + Sedoheptulose7-phosphate ⇌ D-Xylulose5-phosphate + alpha-D-Ribose 5-phosphate in the cytosol. Sedoheptulose-7-phosphate:D-glyceraldehyde-3-phosphate glycolaldehyde transferase (EC 2.2.1.1), encoded by contig_16_200785_198806.
- Aminofructose 6-phosphate + alpha-D-Ribose 5-phosphate ⇌ Sedoheptulose7-phosphate + Iminoerythrose 4-phosphate in the cytosol. sedoheptulose-7-phosphate:D-glyceraldehyde-3-phosphate glycolaldehydetransferase (EC 2.2.1.1), encoded by contig_16_200785_198806.
- TPP + Sedoheptulose7-phosphate ⇌ ribose-5-phosphate + 2-(1,2-Dihydroxyethyl)-TPP in the cytosol. D-Sedoheptulose-7-phosphate:thiamin diphosphate glycolaldehydetransferase (EC 2.2.1.1), encoded by contig_16_200785_198806.
- TPP + Sedoheptulose7-phosphate ⇌ 2-(1,2-Dihydroxyethyl)-TPP + alpha-D-Ribose 5-phosphate in the cytosol. D-Sedoheptulose-7-phosphate:thiamin diphosphate glycolaldehydetransferase (EC 2.2.1.1), encoded by contig_16_200785_198806.
- D-glucose-6-phosphate ⇌ beta-D-Glucose 6-phosphate in the cytosol. alpha-D-Glucose 6-phosphate ketol-isomerase (EC 5.3.1.9), encoded by contig_16_209259_207955.
- ATP + Acetate ⇌ ADP + Acetylphosphate in the cytosol. ATP:acetate phosphotransferase (EC 2.7.2.1), encoded by contig_4_168663_167476.
- 2-Phospho-D-glycerate ⇌ H2O + Phosphoenolpyruvate in the cytosol. 2-phospho-D-glycerate hydro-lyase (phosphoenolpyruvate-forming) (EC 4.2.1.11), encoded by contig_7_3044_1785.
- H+ + ADP + Phosphoenolpyruvate → Pyruvate + ATP in the cytosol. ATP:pyruvate 2-O-phosphotransferase (EC 2.7.1.40), encoded by contig_13_45896_44553.
- NAD + L-Lactate ⇌ H+ + Pyruvate + NADH in the cytosol. (S)-Lactate:NAD+ oxidoreductase (EC 1.1.1.27), encoded by contig_12_275467_276375.
- H+ + Phosphoenolpyruvate + GDP → Pyruvate + GTP in the cytosol. GTP:pyruvate 2-O-phosphotransferase (EC 2.7.1.40), encoded by contig_13_45896_44553.
- H+ + Phosphoenolpyruvate + CDP → Pyruvate + CTP in the cytosol. CTP:pyruvate 2-O-phosphotransferase (EC 2.7.1.40), encoded by contig_13_45896_44553.
- H+ + UDP + Phosphoenolpyruvate → Pyruvate + UTP in the cytosol. UTP:pyruvate 2-O-phosphotransferase (EC 2.7.1.40), encoded by contig_13_45896_44553.
- H+ + Phosphoenolpyruvate + IDP → Pyruvate + ITP in the cytosol. ITP:pyruvate 2-O-phosphotransferase (EC 2.7.1.40), encoded by contig_13_45896_44553.
- H+ + Phosphoenolpyruvate + dADP → Pyruvate + dATP in the cytosol. dATP:pyruvate 2-O-phosphotransferase (EC 2.7.1.40), encoded by contig_13_45896_44553.
- H+ + Phosphoenolpyruvate + dGDP → Pyruvate + dGTP in the cytosol. dGTP:pyruvate 2-O-phosphotransferase (EC 2.7.1.40), encoded by contig_13_45896_44553.
- H+ + Phosphoenolpyruvate + NDP → Pyruvate + NTP in the cytosol. NTP:pyruvate O2-phosphotransferase (EC 2.7.1.40), encoded by contig_13_45896_44553.
- 2-Phospho-D-glycerate ⇌ 3-Phosphoglycerate in the cytosol. 2-Phospho-D-glycerate 2,3-phosphomutase (EC 5.4.2.12), encoded by contig_13_17809_16277.
- beta-D-Glucose + ATP → H+ + ADP + beta-D-Glucose 6-phosphate in the cytosol. ATP:beta-D-glucose 6-phosphotransferase (EC 2.7.1.1, 2.7.1.2), encoded by contig_16_198490_197558.
- NAD + 3-Mercaptolactate ⇌ H+ + NADH + Mercaptopyruvate in the cytosol. 3-Mercaptolactate:NAD+ oxidoreductase (EC 1.1.1.27), encoded by contig_12_275467_276375.
- 3-Phospho-D-erythronate ⇌ H2O + Phosphoenol-4-deoxy-3-tetrulosonate in the cytosol. 3-Phospho-D-erythronate hydro-lyase (EC 4.2.1.11), encoded by contig_7_3044_1785.
- ATP + ALPHA-D-GLUCOSE → H+ + ADP + 6-O-phosphonato-alpha-D-glucopyranose in the cytosol. ATP:alpha-D-glucose 6-phosphotransferase (EC 2.7.1.1, 2.7.1.2), encoded by contig_16_198490_197558.
- 6-O-phosphonato-alpha-D-glucopyranose ⇌ 6-O-phosphonato-beta-D-fructofuranose in the cytosol. alpha-D-Glucose 6-phosphate ketol-isomerase (EC 5.3.1.9), encoded by contig_16_209259_207955.
- L-ribulose-5-phosphate ⇌ L-Xylulose 5-phosphate in the cytosol. Ribulose Phosphate 3 Epimerase (EC 5.1.3.1), encoded by contig_4_102684_102082.

Subsystem: Bifidobacterium shunt